Glyoxylate and dicarboxylate metabolism in Lactobacillus rhamnosus LMS2 1
Subsystem of AGORA2 Lactobacillus rhamnosus LMS2 1, a genome-scale metabolic model of Lactobacillus rhamnosus LMS2 1, version 2.01. It holds 9 reactions and 4 genes.
Reactions are grouped by the subsystem they have in other AGORA2 strains.

1. Phosphoglycolate Phosphatase (PGLYCP), EC 3.1.3.18
   2-phosphonatoglycolate(3-) + Water → glycolate + hydrogenphosphate  (cytoplasm)
   Genes: 525361.3.peg.1851

2. Glycolate oxidase (GLYCTO1), EC 1.1.3.15
   glycolate + O2 → glyoxylate + Hydrogen peroxide  (cytoplasm)
   Genes: 525361.3.peg.2684

3. Glycolate dehydrogenase (NAD) (GLYCLTDx), EC 1.1.1.26
   glyoxylate + proton + Nicotinamide adenine dinucleotide - reduced → glycolate + Nicotinamide adenine dinucleotide  (cytoplasm)
   Genes: 525361.3.peg.1427

4. Glycolate oxidase (GLYCTO2), EC 1.1.3.15
   glycolate + Ubiquinone-8 → glyoxylate + Ubiquinol-8  (cytoplasm)
   Genes: 525361.3.peg.2684

5. Glycolate Dehydrogenase (NADP) (GLYCLTDy), EC 1.1.1.79
   glyoxylate + proton + Nicotinamide adenine dinucleotide phosphate - reduced → glycolate + Nicotinamide adenine dinucleotide phosphate  (cytoplasm)
   Genes: 525361.3.peg.1427

6. Glycolate oxidase (GLYCTO3), EC 1.1.3.15
   glycolate + Menaquinone 8 → glyoxylate + Menaquinol 8  (cytoplasm)
   Genes: 525361.3.peg.2684

7. Glycolate oxidase (GLYCTO4), EC 1.1.3.15
   2-Demethylmenaquinone 8 + glycolate → 2-Demethylmenaquinol 8 + glyoxylate  (cytoplasm)
   Genes: 525361.3.peg.2684

8. tartronate semialdehyde reductase irreversible (TRSAR)
   2-Hydroxy-3-oxopropanoate + proton + Nicotinamide adenine dinucleotide - reduced → D-glycerate + Nicotinamide adenine dinucleotide  (cytoplasm)
   Genes: 525361.3.peg.1009

9. tartronate semialdehyde reductase, NADP (TRSARry), EC 1.1.1.60
   2-Hydroxy-3-oxopropanoate + proton + Nicotinamide adenine dinucleotide phosphate - reduced ⇌ D-glycerate + Nicotinamide adenine dinucleotide phosphate  (cytoplasm)
   Genes: 525361.3.peg.1009